Path2Models BMID000000142344: Steroid biosynthesis
Organism: Solibacillus silvestris (strain StLB046)
2 reactions and 1 gene.
The model assigns no subsystems; reactions are grouped by the KEGG pathway of their KEGG reaction, so a group may be only a fragment of its pathway. Arrows are two-way because the pipeline did not curate directions.

1. farnesyl-diphosphate:farnesyl-diphosphate farnesyltransferase, EC 2.5.1.-, 2.5.1.103, 2.5.1.21, 2.5.1.96
   2 Farnesyl diphosphate <=> diphosphate(3-) + presqualene diphosphate  (intracellular)
   Genes: SSIL_2638

2. presqualene-diphosphate diphosphate-lyase (reducing, squalene-forming), EC 1.3.1.-, 1.3.1.96, 2.5.1.21
   H(+) + presqualene diphosphate + NADPH <=> diphosphate(3-) + squalene + NADP(+)  (intracellular)
   Genes: SSIL_2638